Pathway: Cutin, suberine and wax biosynthesis - Alteromonas stellipolaris LMG 21861
KEGG pathway asq00073
Organism: Alteromonas stellipolaris LMG 21861 (Prokaryotes > Bacteria > other Gammaproteobacteria > Alteromonas)
Projected from a reference pathway through KEGG orthologs, so not all of it need apply to this organism.
Class: Metabolism > Lipid metabolism

Reactions:
Long-chain acyl-CoA + Primary alcohol => Wax ester. Long-chain acyl-CoA + Long-chain alcohol <=> CoA + Wax ester (R13459, EC 2.3.1.75). Catalysed by wax synthase / diacylglycerol O-acyltransferase: AVL57_13690.
Long-chain acyl-CoA => Long-chain alcohol. Long-chain acyl-CoA + 2 NADPH + 2 H+ <=> Long-chain alcohol + 2 NADP+ + CoA (R10104, EC 1.2.1.84). Catalysed by alcohol-forming fatty acyl-CoA reductase: AVL57_18825, AVL57_19105.
